A KEGG organism pathway
Organism: Acinetobacter sp. Tol 5 (Prokaryotes > Bacteria > other Gammaproteobacteria > Acinetobacter)
Genes are placed on KEGG's reference pathway by orthology. The organism may not use every step.

[Genes]
  icd2 (TOL5_12780): isocitrate dehydrogenase [K00031; EC 1.1.1.42]
  icd (TOL5_12810): isocitrate dehydrogenase [K00031; EC 1.1.1.42]
  yfdE_1 (TOL5_06070): alpha-methylacyl-CoA racemase [K01796; EC 5.1.99.4]
  fadD4 (TOL5_27480): long-chain-fatty-acid---CoA ligase [K01897; EC 6.2.1.3]
  fadD (TOL5_40490): long-chain-fatty-acid---CoA ligase [K01897; EC 6.2.1.3]
  nudC (TOL5_30420): NAD+ diphosphatase [K03426; EC 3.6.1.22]
  kat (TOL5_04460): catalase [K03781; EC 1.11.1.6]
  katE (TOL5_13540): catalase [K03781; EC 1.11.1.6]
  sodA_1 (TOL5_17330): superoxide dismutase, Fe-Mn family [K04564; EC 1.15.1.1]
  sodA_2 (TOL5_23820): superoxide dismutase, Fe-Mn family [K04564; EC 1.15.1.1]
  sodB (TOL5_31810): superoxide dismutase, Fe-Mn family [K04564; EC 1.15.1.1]
  sodC (TOL5_04020): superoxide dismutase, Cu-Zn family [K04565; EC 1.15.1.1]

Name of this pathway: Peroxisome - Acinetobacter sp. Tol 5
KEGG pathway aciz04146
Class: Cellular Processes > Transport and catabolism
